One subsystem of AGORA2 Salmonella enterica subsp enterica serovar Typhimurium str STm9, a genome-scale metabolic model of Salmonella enterica subsp enterica serovar Typhimurium str STm9, version 2.01: 4 reactions and 6 genes.

- Adenine + 5-Phospho-alpha-D-ribose 1-diphosphate -> AMP + Diphosphate in the cytosol. Adenine Phosphoribosyltransferase (EC 2.4.2.7, 2.4.2.8), encoded by WP_000127350.1 or B577_RS36240. Rhea 16612; KEGG R00190; MetaNetX MNXR95482.
- Guanine + 5-Phospho-alpha-D-ribose 1-diphosphate -> GMP + Diphosphate in the cytosol. Guanine Phosphoribosyltransferase (EC 2.4.2.22, 2.4.2.7, 2.4.2.8), encoded by B577_RS43810 or B577_RS43005. Rhea 25427; KEGG R01229; MetaNetX MNXR100409.
- Hypoxanthine + 5-Phospho-alpha-D-ribose 1-diphosphate -> IMP + Diphosphate in the cytosol. Hypoxanthine Phosphoribosyltransferase (Hypoxanthine) (EC 2.4.2.8), encoded by B577_RS43810. Rhea 17976; KEGG R01132; MetaNetX MNXR100752.
- 5-Phospho-alpha-D-ribose 1-diphosphate + uracil -> Diphosphate + UMP in the cytosol. uracil phosphoribosyltransferase (EC 2.4.2.9), encoded by (WP_000706208.1 or B577_RS44340) and unknown gene. KEGG R00966; MetaNetX MNXR105142.

Genes: WP_000127350.1, B577_RS36240, B577_RS43810, B577_RS43005, WP_000706208.1, B577_RS44340

Subsystem: Nucleotide salvage pathway